A KEGG organism pathway
Organism: Coxiella burnetii Dugway 5J108-111 (Prokaryotes > Bacteria > other Gammaproteobacteria > Coxiella)
The steps and any description are KEGG's general ones. This genome's genes are matched to them by orthology.

[Reactions]
  3-Hydroxyanthranilate => Cinnavalininate. 2 3-Hydroxyanthranilate + 4 Oxygen <=> Cinnavalininate + 2 Superoxide + 2 Hydrogen peroxide + 2 H+ (R02670, EC 1.11.1.6). Catalysed by catalase: CBUD_1812.
  2-Oxoadipate => Glutaryl-CoA. 2-Oxoadipate + CoA + NAD+ <=> Glutaryl-CoA + CO2 + NADH + H+ (R01933, EC 1.2.1.-). Catalysed by dihydrolipoyl dehydrogenase: lpdA (CBUD_1612); 2-oxoglutarate dehydrogenase E2 component (dihydrolipoamide succinyltransferase): sucB (CBUD_0595).
  Crotonoyl-CoA => (S)-3-Hydroxybutanoyl-CoA. (S)-3-Hydroxybutanoyl-CoA <=> Crotonoyl-CoA + H2O (R03026, EC 4.2.1.17). Catalysed by 3-hydroxyacyl-CoA dehydrogenase / enoyl-CoA hydratase / 3-hydroxybutyryl-CoA epimerase: CBUD_1487.
  (S)-3-Hydroxybutanoyl-CoA => Acetoacetyl-CoA. (S)-3-Hydroxybutanoyl-CoA + NAD+ <=> Acetoacetyl-CoA + NADH + H+ (R01975, EC 1.1.1.35). Catalysed by 3-hydroxyacyl-CoA dehydrogenase / enoyl-CoA hydratase / 3-hydroxybutyryl-CoA epimerase: CBUD_1487.
  Acetoacetyl-CoA => Acetyl-CoA. 2 Acetyl-CoA <=> CoA + Acetoacetyl-CoA (R00238, EC 2.3.1.9). Catalysed by acetyl-CoA C-acetyltransferase: CBUD_1073, CBUD_1488.

This pathway is Tryptophan metabolism - Coxiella burnetii Dugway 5J108-111.
KEGG pathway cbd00380
Class: Metabolism > Amino acid metabolism
